Fatty acid biosynthesis in an organism that the file does not name (part 1 of 2)
Subsystem of ecMouseGEM_batch (ecModels, model), a genome-scale metabolic model of an organism that the file does not name. It holds 210 reactions and 28 genes.

1. Fatty Acyl Coenzyme A Desaturase (N-C22:4CoA -> N-C22:5CoA), EC 1.14.19.1
   H+ + NADH + O2 + (7Z,10Z,13Z,16Z)-docosatetraenoyl-CoA -> (4Z,7Z,10Z,13Z,16Z)-docosapentaenoyl-CoA + 2 H2O + NAD+  (peroxisome)

2. Fatty Acyl Coenzyme A Desaturase (N-C22:5CoA -> N-C22:6CoA), EC 1.14.19.1
   H+ + NADH + O2 + (7Z,10Z,13Z,16Z,19Z)-docosapentaenoyl-CoA -> (4Z,7Z,10Z,13Z,16Z,19Z)-docosahexaenoyl-CoA + 2 H2O + NAD+  (peroxisome)

3. B-Ketoacyl Synthetase (Palmitate, N-C16:0), EC 2.3.1.85
   acetyl-CoA + 20 H+ + 7 malonyl-CoA + 14 NADPH -> 7 CO2 + 8 CoA + 6 H2O + 14 NADP+ + palmitate  (cytosol)

4. Fas180, EC 2.7.1.91
   3 H+ + malonyl-CoA + 2 NADPH + palmitate -> CO2 + CoA + H2O + 2 NADP+ + stearate  (cytosol)

5. RE0569E
   H+ + malonyl-CoA + eicosanoyl-CoA -> CO2 + CoA + 3-oxodocosanoyl-CoA  (extracellular)
   Genes: Gm21451

6. (arm)
   H2O + palmitoyl-CoA -> pmet_MA-R00709  (peroxisome)
   Genes: Acot1 or Acot2 or Acot3 or Acot4 or Acot6 or Acot7 or Baat or Egfl8 or Ppt1 or Ppt2

7. (No1)
   pmet_MA-R00709 [peroxisome] + 3.268e-05 prot_O55137 [cytosol] -> CoA [peroxisome] + H+ [peroxisome] + palmitate [peroxisome]
   Genes: Acot1

8. (No2)
   3.268e-05 prot_Q9QYR9 [cytosol] + pmet_MA-R00709 [peroxisome] -> CoA [peroxisome] + H+ [peroxisome] + palmitate [peroxisome]
   Genes: Acot2

9. (No3)
   pmet_MA-R00709 [peroxisome] + 3.268e-05 prot_Q9QYR7 [cytosol] -> CoA [peroxisome] + H+ [peroxisome] + palmitate [peroxisome]
   Genes: Acot3

10. (No4)
   3.268e-05 prot_Q8BWN8 [cytosol] + pmet_MA-R00709 [peroxisome] -> CoA [peroxisome] + H+ [peroxisome] + palmitate [peroxisome]
   Genes: Acot4

11. (No5)
   pmet_MA-R00709 [peroxisome] + 3.268e-05 prot_Q32Q92 [cytosol] -> CoA [peroxisome] + H+ [peroxisome] + palmitate [peroxisome]
   Genes: Acot6

12. (No6)
   pmet_MA-R00709 [peroxisome] + 3.268e-05 prot_Q91V12 [cytosol] -> CoA [peroxisome] + H+ [peroxisome] + palmitate [peroxisome]
   Genes: Acot7

13. (No7)
   pmet_MA-R00709 [peroxisome] + 3.268e-05 prot_Q91X34 [cytosol] -> CoA [peroxisome] + H+ [peroxisome] + palmitate [peroxisome]
   Genes: Baat

14. (No8)
   pmet_MA-R00709 [peroxisome] + 3.268e-05 prot_Q6GUQ1 [cytosol] -> CoA [peroxisome] + H+ [peroxisome] + palmitate [peroxisome]
   Genes: Egfl8

15. (No9)
   pmet_MA-R00709 [peroxisome] + 3.268e-05 prot_O88531 [cytosol] -> CoA [peroxisome] + H+ [peroxisome] + palmitate [peroxisome]
   Genes: Ppt1

16. (No10)
   pmet_MA-R00709 [peroxisome] + 3.268e-05 prot_O35448 [cytosol] -> CoA [peroxisome] + H+ [peroxisome] + palmitate [peroxisome]
   Genes: Ppt2

17. (arm)
   dodecanoyl-[ACP] + H2O -> pmet_MA-R02172  (cytosol)
   Genes: Fasn or Olah

18. (No1)
   5.0413e-07 prot_P19096 + pmet_MA-R02172 -> [ACP] + H+ + lauric acid  (cytosol)
   Genes: Fasn

19. (No1)
   [ACP] + acetyl-CoA + 0.00010288 prot_P19096 -> acetyl-[ACP] + CoA  (cytosol)
   Genes: Fasn

20. (arm)
   [ACP] + malonyl-CoA -> pmet_MA-R02151  (cytosol)
   Genes: Fasn or Mcat

21. (No1)
   0.00010288 prot_P19096 + pmet_MA-R02151 -> CoA + malonyl-[ACP]  (cytosol)
   Genes: Fasn

22. 3-Oxoacyl-Acp Synthase, Mitochondrial Polyunsaturated Fatty Acid Biosynthesis (No1)
   H+ + hexadecanoyl-[ACP] + malonyl-[ACP] + 5.0413e-07 prot_Q9D404 -> [ACP] + CO2 + 3-Oxostearoyl-ACP  (cytosol)
   Genes: Oxsm

23. Fatty Acid Synthase Polyunsaturated Fatty Acid Biosynthesis (No1)
   H+ + NADPH + 3-Oxostearoyl-ACP + 3.8052e-06 prot_P19096 -> NADP+ + 3-Hydroxystearoyl-ACP  (cytosol)
   Genes: Fasn

24. Fatty Acid Synthase Polyunsaturated Fatty Acid Biosynthesis (No1)
   3-Hydroxystearoyl-ACP + 5.0413e-07 prot_P19096 -> H2O + (2E)-Octadecenoyl-ACP  (cytosol)
   Genes: Fasn

25. Fatty Acid Synthase Polyunsaturated Fatty Acid Biosynthesis (No1)
   H+ + NADPH + (2E)-Octadecenoyl-ACP + 3.8052e-06 prot_P19096 -> NADP+ + Stearoyl-ACP  (cytosol)
   Genes: Fasn

26. Oleoyl-Acp Hydrolase (No1)
   H2O + Stearoyl-ACP + 6.1728e-07 prot_Q8R197 -> [ACP] + H+ + stearate  (cytosol)
   Genes: Olah

27. (No2)
   pmet_MA-R02151 + 0.00023148 prot_Q8R3F5 -> CoA + malonyl-[ACP]  (cytosol)
   Genes: Mcat

28. (No2)
   pmet_MA-R02172 + 6.1728e-07 prot_Q8R197 -> [ACP] + H+ + lauric acid  (cytosol)
   Genes: Olah

29. (arm)
   H2O + tetradecanoyl-[ACP] -> pmet_MA-R02177  (cytosol)
   Genes: Fasn or Olah

30. (No1)
   5.0413e-07 prot_P19096 + pmet_MA-R02177 -> [ACP] + H+ + myristic acid  (cytosol)
   Genes: Fasn

31. (No2)
   6.1728e-07 prot_Q8R197 + pmet_MA-R02177 -> [ACP] + H+ + myristic acid  (cytosol)
   Genes: Olah

32. (arm)
   H2O + hexadecanoyl-[ACP] -> pmet_MA-R02182  (cytosol)
   Genes: Fasn or Olah

33. (No1)
   5.0413e-07 prot_P19096 + pmet_MA-R02182 -> [ACP] + H+ + palmitate  (cytosol)
   Genes: Fasn

34. (No2)
   6.1728e-07 prot_Q8R197 + pmet_MA-R02182 -> [ACP] + H+ + palmitate  (cytosol)
   Genes: Olah

35. (arm)
   H2O + tridecanoyl-[ACP] -> pmet_MA-R02248  (cytosol)
   Genes: Fasn or Olah

36. (No1)
   5.0413e-07 prot_P19096 + pmet_MA-R02248 -> [ACP] + H+ + tridecylic acid  (cytosol)
   Genes: Fasn

37. (No2)
   6.1728e-07 prot_Q8R197 + pmet_MA-R02248 -> [ACP] + H+ + tridecylic acid  (cytosol)
   Genes: Olah

38. (arm)
   H2O + pentadecanoyl-[ACP] -> pmet_MA-R02253  (cytosol)
   Genes: Fasn or Olah

39. (No1)
   5.0413e-07 prot_P19096 + pmet_MA-R02253 -> [ACP] + H+ + pentadecylic acid  (cytosol)
   Genes: Fasn

40. (No2)
   6.1728e-07 prot_Q8R197 + pmet_MA-R02253 -> [ACP] + H+ + pentadecylic acid  (cytosol)
   Genes: Olah

41. (arm)
   H2O + heptadecanoyl-[ACP] -> pmet_MA-R02258  (cytosol)
   Genes: Fasn or Olah

42. (No1)
   5.0413e-07 prot_P19096 + pmet_MA-R02258 -> [ACP] + H+ + margaric acid  (cytosol)
   Genes: Fasn

43. (No2)
   6.1728e-07 prot_Q8R197 + pmet_MA-R02258 -> [ACP] + H+ + margaric acid  (cytosol)
   Genes: Olah

44. Fatty Acyl Coenzyme A Desaturase (N-C18:2CoA -> N-C18:3CoA) (No1)
   H+ + linolenoyl-CoA + NADH + O2 + 0.00079365 prot_Q9Z0R9 -> (6Z,9Z,12Z,15Z)-octadecatetraenoyl-CoA + 2 H2O + NAD+  (cytosol)
   Genes: Fads2

45. Fatty-Acyl Coenzyme A Elongation (N-C20:4CoA) (arm)
   (6Z,9Z,12Z,15Z)-octadecatetraenoyl-CoA + 5 H+ + malonyl-CoA + 4 NADPH + O2 -> pmet_MA-R00745  (cytosol)
   Genes: Elovl2 or Elovl4 or Elovl5 or Elovl6

46. Fatty-Acyl Coenzyme A Elongation (N-C20:4CoA) (No1)
   1.5221e-05 prot_Q9JLJ4 + pmet_MA-R00745 -> (8Z,11Z,14Z,17Z)-eicosatetraenoyl-CoA + CO2 + CoA + 3 H2O + 4 NADP+  (cytosol)
   Genes: Elovl2

47. Fatty Acyl Coenzyme A Desaturase (N-C20:4CoA -> N-C20:5CoA) (No1)
   (8Z,11Z,14Z,17Z)-eicosatetraenoyl-CoA + H+ + NADH + O2 + 0.00079365 prot_Q920L1 -> (5Z,8Z,11Z,14Z,17Z)-eicosapentaenoyl-CoA + 2 H2O + NAD+  (cytosol)
   Genes: Fads1

48. Fatty-Acyl Coenzyme A Elongation (N-C20:5CoA) (arm)
   (5Z,8Z,11Z,14Z,17Z)-eicosapentaenoyl-CoA + 5 H+ + malonyl-CoA + 4 NADPH + O2 -> pmet_MA-R00749  (cytosol)
   Genes: Elovl2 or Elovl4 or Elovl5 or Elovl6

49. Fatty-Acyl Coenzyme A Elongation (N-C20:5CoA) (No1)
   1.5221e-05 prot_Q9JLJ4 + pmet_MA-R00749 -> (7Z,10Z,13Z,16Z,19Z)-docosapentaenoyl-CoA + CO2 + CoA + 3 H2O + 4 NADP+  (cytosol)
   Genes: Elovl2

50. Fatty-Acyl Coenzyme A Elongation (N-C20:5CoA) (No2)
   1.5221e-05 prot_Q9EQC4 + pmet_MA-R00749 -> (7Z,10Z,13Z,16Z,19Z)-docosapentaenoyl-CoA + CO2 + CoA + 3 H2O + 4 NADP+  (cytosol)
   Genes: Elovl4

51. Fatty-Acyl Coenzyme A Elongation (N-C20:5CoA) (No3)
   1.5221e-05 prot_Q8BHI7 + pmet_MA-R00749 -> (7Z,10Z,13Z,16Z,19Z)-docosapentaenoyl-CoA + CO2 + CoA + 3 H2O + 4 NADP+  (cytosol)
   Genes: Elovl5

52. Fatty-Acyl Coenzyme A Elongation (N-C20:5CoA) (No4)
   1.5221e-05 prot_Q920L5 + pmet_MA-R00749 -> (7Z,10Z,13Z,16Z,19Z)-docosapentaenoyl-CoA + CO2 + CoA + 3 H2O + 4 NADP+  (cytosol)
   Genes: Elovl6

53. Fatty-Acyl Coenzyme A Elongation (N-C20:4CoA) (No2)
   1.5221e-05 prot_Q9EQC4 + pmet_MA-R00745 -> (8Z,11Z,14Z,17Z)-eicosatetraenoyl-CoA + CO2 + CoA + 3 H2O + 4 NADP+  (cytosol)
   Genes: Elovl4

54. Fatty-Acyl Coenzyme A Elongation (N-C20:4CoA) (No3)
   1.5221e-05 prot_Q8BHI7 + pmet_MA-R00745 -> (8Z,11Z,14Z,17Z)-eicosatetraenoyl-CoA + CO2 + CoA + 3 H2O + 4 NADP+  (cytosol)
   Genes: Elovl5

55. Fatty-Acyl Coenzyme A Elongation (N-C20:4CoA) (No4)
   1.5221e-05 prot_Q920L5 + pmet_MA-R00745 -> (8Z,11Z,14Z,17Z)-eicosatetraenoyl-CoA + CO2 + CoA + 3 H2O + 4 NADP+  (cytosol)
   Genes: Elovl6

56. Fatty Acyl Coenzyme A Desaturase (N-C18:2CoA -> N-C18:3CoA) (arm)
   H+ + linoleoyl-CoA + NADH + O2 -> pmet_MA-R00152  (cytosol)
   Genes: Fads1 or Fads2

57. Fatty Acyl Coenzyme A Desaturase (N-C18:2CoA -> N-C18:3CoA) (No1)
   0.00079365 prot_Q920L1 + pmet_MA-R00152 -> gamma-linolenoyl-CoA + 2 H2O + NAD+  (cytosol)
   Genes: Fads1

58. Fatty-Acyl Coenzyme A Elongation (N-C18:3CoA) (arm)
   gamma-linolenoyl-CoA + 5 H+ + malonyl-CoA + 4 NADPH + O2 -> pmet_MA-R00743  (cytosol)
   Genes: Elovl2 or Elovl4 or Elovl5 or Elovl6

59. Fatty-Acyl Coenzyme A Elongation (N-C18:3CoA) (No1)
   1.5221e-05 prot_Q9JLJ4 + pmet_MA-R00743 -> CO2 + CoA + dihomo-gamma-linolenoyl-CoA + 3 H2O + 4 NADP+  (cytosol)
   Genes: Elovl2

60. Fatty Acyl Coenzyme A Desaturase (N-C20:3CoA -> N-C20:4CoA) (No1)
   dihomo-gamma-linolenoyl-CoA + H+ + NADH + O2 + 0.00079365 prot_Q920L1 -> arachidonyl-CoA + 2 H2O + NAD+  (cytosol)
   Genes: Fads1

61. Fatty-Acyl Coenzyme A Elongation (N-C20:4CoA) (arm)
   arachidonyl-CoA + 5 H+ + malonyl-CoA + 4 NADPH + O2 -> pmet_MA-R00747  (cytosol)
   Genes: Elovl2 or Elovl4 or Elovl5 or Elovl6

62. Fatty-Acyl Coenzyme A Elongation (N-C20:4CoA) (No1)
   1.5221e-05 prot_Q9JLJ4 + pmet_MA-R00747 -> (7Z,10Z,13Z,16Z)-docosatetraenoyl-CoA + CO2 + CoA + 3 H2O + 4 NADP+  (cytosol)
   Genes: Elovl2

63. Fatty-Acyl Coenzyme A Elongation (N-C20:4CoA) (No2)
   1.5221e-05 prot_Q9EQC4 + pmet_MA-R00747 -> (7Z,10Z,13Z,16Z)-docosatetraenoyl-CoA + CO2 + CoA + 3 H2O + 4 NADP+  (cytosol)
   Genes: Elovl4

64. Fatty-Acyl Coenzyme A Elongation (N-C20:4CoA) (No3)
   1.5221e-05 prot_Q8BHI7 + pmet_MA-R00747 -> (7Z,10Z,13Z,16Z)-docosatetraenoyl-CoA + CO2 + CoA + 3 H2O + 4 NADP+  (cytosol)
   Genes: Elovl5

65. Fatty-Acyl Coenzyme A Elongation (N-C20:4CoA) (No4)
   1.5221e-05 prot_Q920L5 + pmet_MA-R00747 -> (7Z,10Z,13Z,16Z)-docosatetraenoyl-CoA + CO2 + CoA + 3 H2O + 4 NADP+  (cytosol)
   Genes: Elovl6

66. Fatty-Acyl Coenzyme A Elongation (N-C18:3CoA) (No2)
   1.5221e-05 prot_Q9EQC4 + pmet_MA-R00743 -> CO2 + CoA + dihomo-gamma-linolenoyl-CoA + 3 H2O + 4 NADP+  (cytosol)
   Genes: Elovl4

67. Fatty-Acyl Coenzyme A Elongation (N-C18:3CoA) (No3)
   1.5221e-05 prot_Q8BHI7 + pmet_MA-R00743 -> CO2 + CoA + dihomo-gamma-linolenoyl-CoA + 3 H2O + 4 NADP+  (cytosol)
   Genes: Elovl5

68. Fatty-Acyl Coenzyme A Elongation (N-C18:3CoA) (No4)
   1.5221e-05 prot_Q920L5 + pmet_MA-R00743 -> CO2 + CoA + dihomo-gamma-linolenoyl-CoA + 3 H2O + 4 NADP+  (cytosol)
   Genes: Elovl6

69. Fatty Acyl Coenzyme A Desaturase (N-C18:2CoA -> N-C18:3CoA) (No2)
   0.00079365 prot_Q9Z0R9 + pmet_MA-R00152 -> gamma-linolenoyl-CoA + 2 H2O + NAD+  (cytosol)
   Genes: Fads2

70. Fatty Acyl Coenzyme A Synthase (N-C8:0CoA), Lumped Reaction (No1)
   acetyl-CoA + 9 H+ + 3 malonyl-CoA + 6 NADPH + 2.2831e-05 prot_P19096 -> 3 CO2 + 3 CoA + 3 H2O + 6 NADP+ + octanoyl-CoA  (cytosol)
   Genes: Fasn

71. Fatty Acyl Coenzyme A Synthase (N-C10:0CoA), EC 2.3.1.86
   3 H+ + malonyl-CoA + 2 NADPH + octanoyl-CoA -> CO2 + CoA + decanoyl-CoA + H2O + 2 NADP+  (cytosol)

72. Fatty-Acyl Coenzyme A Synthase (N-C12:0CoA), EC 2.3.1.86
   decanoyl-CoA + 3 H+ + malonyl-CoA + 2 NADPH -> CO2 + CoA + H2O + lauroyl-CoA + 2 NADP+  (cytosol)

73. Fatty-Acyl Coenzyme A Synthase (N-C14:0CoA), EC 2.3.1.86
   3 H+ + lauroyl-CoA + malonyl-CoA + 2 NADPH -> CO2 + CoA + H2O + myristoyl-CoA + 2 NADP+  (cytosol)

74. Fatty-Acyl Coenzyme A Synthase (N-C16:0CoA), EC 2.3.1.86
   3 H+ + malonyl-CoA + myristoyl-CoA + 2 NADPH -> CO2 + CoA + H2O + 2 NADP+ + palmitoyl-CoA  (cytosol)

75. Fatty-Acyl Coenzyme A Synthase (N-C18:0CoA), EC 2.3.1.86
   3 H+ + malonyl-CoA + 2 NADPH + palmitoyl-CoA -> CO2 + CoA + H2O + 2 NADP+ + stearoyl-CoA  (cytosol)

76. Stearoyl Coenzyme A Desaturase (N-C18:0CoA -> N-C18:1CoA) (No1)
   H+ + NADH + O2 + stearoyl-CoA + 0.00079365 prot_P13011 -> 2 H2O + NAD+ + oleoyl-CoA  (cytosol)
   Genes: Scd2

77. RE3244C (reversible), EC 5.1.99.4
   NADP+ + oleoyl-CoA -> H+ + NADPH + Trans,Cis-2,9-Octadecadienoyl Coenzyme A  (cytosol)

78. RE3244C, EC 5.1.99.4
   H+ + NADPH + Trans,Cis-2,9-Octadecadienoyl Coenzyme A -> NADP+ + oleoyl-CoA  (cytosol)

79. Fatty Acyl Coenzyme A Desaturase (N-C18:1CoA -> N-C18:2CoA) (No1)
   H+ + NADH + O2 + oleoyl-CoA + 0.00079365 prot_Q9Z0R9 -> (6Z,9Z)-octadecadienoyl-CoA + 2 H2O + NAD+  (cytosol)
   Genes: Fads2

80. RE3243C (reversible), EC 4.2.1.17
   H2O + Trans,Cis-2,9-Octadecadienoyl Coenzyme A -> 3(S)-Hydroxy-Cis-9-Octadecenoyl Coenzyme A  (cytosol)

81. RE3243C, EC 4.2.1.17
   3(S)-Hydroxy-Cis-9-Octadecenoyl Coenzyme A -> H2O + Trans,Cis-2,9-Octadecadienoyl Coenzyme A  (cytosol)

82. RE3242C (reversible), EC 2.3.1.16
   NADP+ + 3(S)-Hydroxy-Cis-9-Octadecenoyl Coenzyme A -> H+ + NADPH + 3-Oxo-Cis-9-Octadecenoyl Coenzyme A  (cytosol)

83. RE3242C, EC 2.3.1.16
   H+ + NADPH + 3-Oxo-Cis-9-Octadecenoyl Coenzyme A -> NADP+ + 3(S)-Hydroxy-Cis-9-Octadecenoyl Coenzyme A  (cytosol)

84. Stearoyl Coenzyme A Desaturase (N-C18:0CoA -> N-C18:1CoA) (No1)
   H+ + NADH + O2 + stearoyl-CoA + 0.00079365 prot_P13011 -> 2 H2O + NAD+ + 11-Octadecenoyl Coenzyme A  (cytosol)
   Genes: Scd2

85. Fatty Acyl Coenzyme A Desaturase (N-C18:1CoA -> N-C18:2CoA) (No1)
   H+ + NADH + O2 + 11-Octadecenoyl Coenzyme A + 0.00079365 prot_Q9Z0R9 -> (6Z,9Z)-octadecadienoyl-CoA + 2 H2O + NAD+  (cytosol)
   Genes: Fads2

86. Stearoyl Coenzyme A Desaturase (N-C18:0CoA -> N-C18:1CoA) (No1)
   H+ + NADH + O2 + stearoyl-CoA + 0.00079365 prot_P13011 -> (2E)-octadecenoyl-CoA + 2 H2O + NAD+  (cytosol)
   Genes: Scd2

87. Fatty Acyl Coenzyme A Desaturase (N-C18:1CoA -> N-C18:2CoA) (No1)
   (2E)-octadecenoyl-CoA + H+ + NADH + O2 + 0.00079365 prot_Q9Z0R9 -> (6Z,9Z)-octadecadienoyl-CoA + 2 H2O + NAD+  (cytosol)
   Genes: Fads2

88. Palmitoyl Coenzyme A Desaturase (N-C16:0CoA -> N-C16:1CoA) (No1)
   H+ + NADH + O2 + palmitoyl-CoA + 0.00079365 prot_P13011 -> 2 H2O + NAD+ + palmitoleoyl-CoA  (cytosol)
   Genes: Scd2

89. RE3241C (arm)
   H+ + malonyl-CoA + palmitoleoyl-CoA -> pmet_MA-R03618  (cytosol)
   Genes: Elovl2 or Elovl4 or Elovl5 or Elovl6

90. RE3241C (No1)
   0.00010288 prot_Q9JLJ4 + pmet_MA-R03618 -> CO2 + CoA + 3-Oxo-Cis-9-Octadecenoyl Coenzyme A  (cytosol)
   Genes: Elovl2

91. RE3241C (No2)
   0.00010288 prot_Q9EQC4 + pmet_MA-R03618 -> CO2 + CoA + 3-Oxo-Cis-9-Octadecenoyl Coenzyme A  (cytosol)
   Genes: Elovl4

92. RE3241C (No3)
   0.00010288 prot_Q8BHI7 + pmet_MA-R03618 -> CO2 + CoA + 3-Oxo-Cis-9-Octadecenoyl Coenzyme A  (cytosol)
   Genes: Elovl5

93. RE3241C (No4)
   0.00010288 prot_Q920L5 + pmet_MA-R03618 -> CO2 + CoA + 3-Oxo-Cis-9-Octadecenoyl Coenzyme A  (cytosol)
   Genes: Elovl6

94. Desaturation of Myristic Acid to 9-Tetradecenoic Acid (No1)
   H+ + myristoyl-CoA + NADH + O2 + 0.00079365 prot_Q9Z0R9 -> 2 H2O + NAD+ + Tetradecenoyl Coenzyme A (N-C14:1)  (cytosol)
   Genes: Fads2

95. (3R)-3-Hydroxytetradecanoyl-[Acyl-Carrier-Protein]:NADP+ Oxidoreductase Fatty Acid Biosynthesis (No1)
   HMA + NADP+ + 5.0413e-07 prot_P19096 -> 3-oxotetradecanoyl-[ACP] + H+ + NADPH  (cytosol)
   Genes: Fasn

96. RE0580L (No1)
   H+ [lysosome] + palmitoyl-CoA [lysosome] + malonyl-CoA [lysosome] + 1.5632e-07 prot_P16675 [cytosol] -> CoA [lysosome] + CO2 [lysosome] + 3-oxooctadecanoyl-CoA [lysosome]
   Genes: Ctsa

97. RE0580R (arm)
   H+ + malonyl-CoA + palmitoyl-CoA -> pmet_MA-R02519  (endoplasmic reticulum)
   Genes: Elovl1 or Elovl2 or Elovl5 or Elovl6

98. RE0580R (No1)
   0.00010288 prot_Q9JLJ5 [cytosol] + pmet_MA-R02519 [endoplasmic reticulum] -> CO2 [endoplasmic reticulum] + CoA [endoplasmic reticulum] + 3-oxooctadecanoyl-CoA [endoplasmic reticulum]
   Genes: Elovl1

99. RE0581R (No1)
   H+ [endoplasmic reticulum] + NADPH [endoplasmic reticulum] + 3-oxooctadecanoyl-CoA [endoplasmic reticulum] + 3.8052e-06 prot_Q9JLJ5 [cytosol] -> NADP+ [endoplasmic reticulum] + 3-hydroxyoctadecanoyl-CoA [endoplasmic reticulum]
   Genes: Elovl1

100. RE0581R (reversible) (No1)
   NADP+ [endoplasmic reticulum] + 3-hydroxyoctadecanoyl-CoA [endoplasmic reticulum] + 2.8461e-06 prot_Q9JLJ5 [cytosol] -> H+ [endoplasmic reticulum] + NADPH [endoplasmic reticulum] + 3-oxooctadecanoyl-CoA [endoplasmic reticulum]
   Genes: Elovl1

101. RE0580R (No2)
   0.00010288 prot_Q9JLJ4 [cytosol] + pmet_MA-R02519 [endoplasmic reticulum] -> CO2 [endoplasmic reticulum] + CoA [endoplasmic reticulum] + 3-oxooctadecanoyl-CoA [endoplasmic reticulum]
   Genes: Elovl2

102. RE0580R (No3)
   0.00010288 prot_Q8BHI7 [cytosol] + pmet_MA-R02519 [endoplasmic reticulum] -> CO2 [endoplasmic reticulum] + CoA [endoplasmic reticulum] + 3-oxooctadecanoyl-CoA [endoplasmic reticulum]
   Genes: Elovl5

103. RE0580R (No4)
   0.00010288 prot_Q920L5 [cytosol] + pmet_MA-R02519 [endoplasmic reticulum] -> CO2 [endoplasmic reticulum] + CoA [endoplasmic reticulum] + 3-oxooctadecanoyl-CoA [endoplasmic reticulum]
   Genes: Elovl6

104. RE3241R (arm)
   H+ + malonyl-CoA + palmitoleoyl-CoA -> pmet_MA-R03619  (endoplasmic reticulum)
   Genes: Elovl1 or Elovl2 or Elovl5 or Elovl6

105. RE3241R (No1)
   0.00010288 prot_Q9JLJ5 [cytosol] + pmet_MA-R03619 [endoplasmic reticulum] -> CO2 [endoplasmic reticulum] + CoA [endoplasmic reticulum] + 3-Oxo-Cis-9-Octadecenoyl Coenzyme A [endoplasmic reticulum]
   Genes: Elovl1

106. RE3242R (No1)
   H+ [endoplasmic reticulum] + NADPH [endoplasmic reticulum] + 3-Oxo-Cis-9-Octadecenoyl Coenzyme A [endoplasmic reticulum] + 3.8052e-06 prot_Q9JLJ5 [cytosol] -> NADP+ [endoplasmic reticulum] + 3(S)-Hydroxy-Cis-9-Octadecenoyl Coenzyme A [endoplasmic reticulum]
   Genes: Elovl1

107. RE3243R (No1)
   3(S)-Hydroxy-Cis-9-Octadecenoyl Coenzyme A [endoplasmic reticulum] + 2.8461e-06 prot_Q9JLJ5 [cytosol] -> H2O [endoplasmic reticulum] + Trans,Cis-2,9-Octadecadienoyl Coenzyme A [endoplasmic reticulum]
   Genes: Elovl1

108. RE3244R (No1)
   H+ [endoplasmic reticulum] + NADPH [endoplasmic reticulum] + Trans,Cis-2,9-Octadecadienoyl Coenzyme A [endoplasmic reticulum] + 3.8052e-06 prot_Q9JLJ5 [cytosol] -> NADP+ [endoplasmic reticulum] + oleoyl-CoA [endoplasmic reticulum]
   Genes: Elovl1

109. RE3224R (arm)
   H+ + malonyl-CoA + oleoyl-CoA -> pmet_MA-R03604  (endoplasmic reticulum)
   Genes: Elovl1 or Elovl2 or Elovl5 or Elovl6

110. RE3224R (No1)
   0.00010288 prot_Q9JLJ5 [cytosol] + pmet_MA-R03604 [endoplasmic reticulum] -> CO2 [endoplasmic reticulum] + CoA [endoplasmic reticulum] + 3-oxo-11-cis-eicosenoyl-CoA [endoplasmic reticulum]
   Genes: Elovl1

111. RE3227R (No1)
   H+ [endoplasmic reticulum] + NADPH [endoplasmic reticulum] + 3-oxo-11-cis-eicosenoyl-CoA [endoplasmic reticulum] + 3.8052e-06 prot_Q9JLJ5 [cytosol] -> NADP+ [endoplasmic reticulum] + 3(S)-hydroxy-11-cis-eicosenoyl-CoA [endoplasmic reticulum]
   Genes: Elovl1

112. RE3228R (No1)
   3(S)-hydroxy-11-cis-eicosenoyl-CoA [endoplasmic reticulum] + 2.8461e-06 prot_Q9JLJ5 [cytosol] -> H2O [endoplasmic reticulum] + trans,cis-2,11-eicosadienoyl-CoA [endoplasmic reticulum]
   Genes: Elovl1

113. RE3229R (No1)
   H+ [endoplasmic reticulum] + NADPH [endoplasmic reticulum] + trans,cis-2,11-eicosadienoyl-CoA [endoplasmic reticulum] + 3.8052e-06 prot_Q9JLJ5 [cytosol] -> (11Z)-eicosenoyl-CoA [endoplasmic reticulum] + NADP+ [endoplasmic reticulum]
   Genes: Elovl1